iCBI665 (TrinhLab/ctherm-gem), a genome-scale metabolic model of an organism or community that the file does not name: subsystems with one or two reactions
The model file names no subsystems; reactions are grouped by the subsystem or pathway that their identifiers have in BiGG, VMH, KEGG or MetaCyc, so a group may be only a fragment of its pathway.

1. CustomReaction, EC 3.6.1.1
   2 H plus [extracellular space] + 2 Phosphate [cytosol_0] => H2O [cytosol_0] + H plus [cytosol_0] + PPi [cytosol_0]
   Genes: CLO1313_RS04240_CDS_1
2. S Malate NADP plus oxidoreductaseoxaloacetate decarboxylating, EC 1.1.1.40
   L Malate + NADP => CO2 + NADPH + Pyruvate  (cytosol_0)
   Genes: CLO1313_RS09500_CDS_1
Subsystem: Anaplerotic Reactions

1. pyruvate thiamin diphosphate acetaldehydetransferase decarboxylating, EC 1.2.4.1, 2.2.1.6, 4.1.1.1
   H plus + Pyruvate + TPP => 2 Hydroxyethyl ThPP + CO2  (cytosol_0)
   Genes: CLO1313_RS00530_CDS_1 or CLO1313_RS00535_CDS_1 or CLO1313_RS01575_CDS_1
Subsystem: Glycolysis / Gluconeogenesis;Alanine and aspartate metabolism

1. chitobiose N acetylglucosaminohydrolase, EC 3.2.1.52
   Chitobiose + H2O => 2 N Acetyl D glucosamine  (cytosol_0)
   Genes: CLO1313_RS09635_CDS_1
2. acetyl CoA D glucosamine 6 phosphate N acetyltransferase, EC 2.3.1.4
   Acetyl CoA + D Glucosamine phosphate => N Acetyl D glucosamine 6 phosphate + CoA + H plus  (cytosol_0)
   Genes: CLO1313_RS14490_CDS_1
Subsystem: Aminosugars metabolism

1. L glutamate NAD plus oxidoreductase transaminating, EC 1.4.1.14
   2 Oxoglutarate + L Glutamine + H plus + NADH => 2 L Glutamate + NAD  (cytosol_0)
   Genes: CLO1313_RS09345_CDS_1 or CLO1313_RS07420_CDS_1 or CLO1313_RS08370_CDS_1 or CLO1313_RS09335_CDS_1 or CLO1313_RS08490_CDS_1
Subsystem: Glutamate metabolism;Nitrogen metabolism

1. Urea amidohydrolase, EC 3.5.1.5
   H2O + 2 H plus + Urea => CO2 + 2 NH3  (cytosol_0)
   Genes: CLO1313_RS12615_CDS_1 and CLO1313_RS12620_CDS_1 and CLO1313_RS12625_CDS_1 and CLO1313_RS12595_CDS_1 and CLO1313_RS12600_CDS_1 and CLO1313_RS12605_CDS_1 and CLO1313_RS12610_CDS_1 and CLO1313_RS12615_CDS_1
Subsystem: UREA CYCLE

1. ammonia NAD plus oxidoreductase, EC 1.7.1.10, 1.7.99.1
   H2O + NAD + NH3 <=> 2 H plus + Hydroxylamine + NADH  (cytosol_0)
   Genes: CLO1313_RS11135_CDS_1
Subsystem: Nitrite metabolism

1. ATP pyruvate phosphate phosphotransferase, EC 2.7.9.1
   AMP + 2 H plus + Phosphoenolpyruvate + PPi => ATP + Phosphate + Pyruvate  (cytosol_0)
   Genes: CLO1313_RS04850_CDS_1
2. propane 1 3 diol NAD plus 1 oxidoreductase, EC 1.1.1.202
   3 Hydroxypropanal + H plus + NADH => 1 3 Propanediol + NAD  (cytosol_0)
   Genes: CLO1313_RS09240_CDS_1 or CLO1313_RS00860_CDS_1 or CLO1313_RS10800_CDS_1
Subsystem: Central Metabolism

1. 5 oxo L proline amidohydrolase ATP hydrolysing, EC 3.5.2.9
   5 Oxoproline + ATP + 2 H2O <=> ADP + L Glutamate + H plus + Phosphate  (cytosol_0)
   Genes: Unknown
Subsystem: Glutathione metabolism

1. UTP alpha D glucose 1 phosphate uridylyltransferase
   Glucose 1 phosphate + UTP <=> PPi + UDP glucose  (cytosol_0)
   Genes: CLO1313_RS14460_CDS_1
Subsystem: Galactose metabolism

1. UTP ammonia ligase ADP forming, EC 6.3.4.2
   ATP + NH3 + UTP => ADP + CTP + 2 H plus + Phosphate  (cytosol_0)
   Genes: CLO1313_RS13185_CDS_1
Subsystem: Nucleotide Metabolism

1. L Serine pyruvate aminotransferase, EC 2.6.1.51
   Pyruvate + L Serine <=> L Alanine + Hydroxypyruvate  (cytosol_0)
   Genes: CLO1313_RS09935_CDS_1
Subsystem: Alanine, aspartate and glutamate metabolism

1. ATP thiamine diphosphotransferase, EC 2.7.6.2
   ATP + Thiamin => AMP + H plus + TPP  (cytosol_0)
   Genes: CLO1313_RS08385_CDS_1
2. ATP thiamine diphosphate phosphotransferase, EC 2.7.4.15, 2.7.6.2
   ATP + TPP => ADP + Thiamin triphosphate  (cytosol_0)
   Genes: CLO1313_RS08385_CDS_1
Subsystem: Thiamine metabolism

1. Glycolate NAD plus oxidoreductase, EC 1.1.1.26, 1.1.1.29, 1.1.1.79
   Glycolate + NAD <=> Glyoxalate + H plus + NADH  (cytosol_0)
   Genes: CLO1313_RS09880_CDS_1
Subsystem: Glyoxylate Metabolism

1. D glucosamine 6 phosphate aminohydrolase ketol isomerizing, EC 3.5.99.6
   D Glucosamine phosphate + H2O => D fructose 6 phosphate + NH3  (cytosol_0)
   Genes: CLO1313_RS10970_CDS_1
Subsystem: Amino sugar and nucleotide sugar metabolism

1. sn Glycerol 3 phosphate NAD plus 2 oxidoreductase, EC 1.1.1.8, 1.1.1.94
   Glycerone phosphate + H plus + NADH => Glycerol 3 phosphate + NAD  (cytosol_0)
   Genes: CLO1313_RS06065_CDS_1
Subsystem: Glycerophospholipid metabolism

1. CustomReaction, EC 1.8.7.1
   6 Reducedferredoxin + Sulfite => 6 Oxidizedferredoxin + 3 H2O + H2S  (cytosol_0)
   Genes: CLO1313_RS00655_CDS_1 or CLO1313_RS00660_CDS_1
Subsystem: Sulfur metabolism

1. Propionyladenylate CoA propionyltransferase
   CoA + Propionyladenylate <=> AMP + H plus + Propionyl CoA  (cytosol_0)
   Genes: CLO1313_RS08515_CDS_1
2. 2 Hydroxybutyrate NAD plus oxidoreductase, EC 1.1.1.27
   2 Hydroxybutyrate + NAD => 2 Oxobutyrate + H plus + NADH  (cytosol_0)
   Genes: CLO1313_RS05890_CDS_1 or CLO1313_RS09495_CDS_1
Subsystem: Propanoate metabolism

1. cellobiose phosphate alpha D glucosyltransferase, EC 2.4.1.20
   CELB + Phosphate => Glucose 1 phosphate + D Glucose  (cytosol_0)
   Genes: CLO1313_RS09885_CDS_1
Subsystem: Cellulose Metabolism

1. O Succinyl L homoserine succinate lyase deaminating 2 oxobutanoate forming
   H2O + O Succinyl L homoserine => 2 Oxobutyrate + H plus + NH3 + Succinate  (cytosol_0)
   Genes: CLO1313_RS11800_CDS_1 or CLO1313_RS01965_CDS_1
Subsystem: Methionine and cysteine metabolism

1. GDPmannose dolichyl phosphate O beta D mannosyltransferase
   Dolichyl phosphate + GDP mannose => Dolichyl phosphate D mannose + GDP  (cytosol_0)
   Genes: CLO1313_RS03325_CDS_1 or CLO1313_RS03340_CDS_1 or CLO1313_RS03350_CDS_1
Subsystem: N-Glycan biosynthesis

1. glycerone phosphate phosphate lyase methylglyoxal forming, EC 4.2.3.3
   Glycerone phosphate => 2 Oxopropanal + Phosphate  (cytosol_0)
   Genes: CLO1313_RS10830_CDS_1
Subsystem: Methylglyoxal Metabolism

1. biotin CoA ligase AMP forming, EC 6.2.1.11, 6.3.4.10, 6.3.4.11
   ATP + BIOT => Biotinyl 5 AMP + PPi  (cytosol_0)
   Genes: CLO1313_RS00890_CDS_1
Subsystem: Biotin metabolism

1. butanal NAD plus oxidoreductase CoA acylating, EC 1.2.1.10, 1.2.1.57, 1.2.1.87
   Butyryl CoA + H plus + NADH => Butanal + CoA + NAD  (cytosol_0)
   Genes: CLO1313_RS09095_CDS_1
Subsystem: Butanoate metabolism

1. Palmitate CoA ligase AMP forming, EC 6.2.1.3
   ATP + CoA + Palmitate => AMP + H plus + Palmitoyl CoA + PPi  (cytosol_0)
   Genes: CLO1313_RS05220_CDS_1
Subsystem: Fatty acid activation

1. N Benzoylglycine amidohydrolase, EC 3.5.1.32
   Benzoate + Glycine => Hippurate + H2O  (cytosol_0)
   Genes: CLO1313_RS13875_CDS_1
Subsystem: Phenylalanine metabolism

1. D Glyceraldehyde NAD plus oxidoreductase, EC 1.2.1.3
   D Glyceraldehyde + H2O + NAD <=> Glycerate + 2 H plus + NADH  (cytosol_0)
   Genes: CLO1313_RS14795_CDS_1
2. glycerol hydro lyase 3 hydroxypropanal forming, EC 4.2.1.30
   Glycerol => 3 Hydroxypropanal + H2O  (cytosol_0)
   Genes: Unknown
Subsystem: Glycerolipid metabolism

1. L homoserine NADP plus oxidoreductase, EC 1.1.1.3
   L Aspartate4 semialdehyde + H plus + NADPH => L Homoserine + NADP  (cytosol_0)
   Genes: CLO1313_RS09815_CDS_1 or CLO1313_RS04475_CDS_1
Subsystem: Glycine, serine and threonine metabolism;Lysine biosynthesis

1. phosphoenolpyruvate N acetyl D mannosamine C 1 carboxyvinyltransferase phosphate hydrolysing 2 carboxy 2 oxoethyl forming, EC 2.5.1.56
   N Acetyl D mannosamine + H2O + Phosphoenolpyruvate => Neu5Ac + Phosphate  (cytosol_0)
   Genes: CLO1313_RS14750_CDS_1 or CLO1313_RS01170_CDS_1
Subsystem: Murein Biosynthesis

1. S dihydroorotate NAD plus oxidoreductase, EC 1.3.1.14
   S Dihydroorotate + NAD => H plus + NADH + Orotate  (cytosol_0)
   Genes: CLO1313_RS06450_CDS_1 and CLO1313_RS06445_CDS_1
Subsystem: Pyrimidine Biosynthesis

1. Xylitol NAD plus 2 oxidoreductase D xylulose forming, EC 1.1.1.14, 1.1.1.9
   H plus + NADH + D Lyxulose => NAD + Xylitol  (cytosol_0)
   Genes: CLO1313_RS00395_CDS_1 and Unknown
Subsystem: Pentose and glucuronate interconversions

1. alpha Aminobutyryl histidine hydrolase, EC 3.4.13.18, 3.4.13.20, 3.4.13.3
   GABA + L Histidine => H2O + Homocarnosine  (cytosol_0)
   Genes: CLO1313_RS03625_CDS_1
Subsystem: Urea cycle and metabolism of amino groups

1. CustomReaction
   H plus + NAD + 2 rdxr <=> NADH + 2 rdxo  (cytosol_0)
   Genes: CLO1313_RS10295_CDS_1
Subsystem: Energy Metabolism

1. calcium transport via ABC system, EC 3.6.3, 3.6.3.8
   ATP [cytosol_0] + Ca2 plus [extracellular space] + H2O [cytosol_0] => ADP [cytosol_0] + Ca2 plus [cytosol_0] + H plus [cytosol_0] + Phosphate [cytosol_0]
   Genes: CLO1313_RS09225_CDS_1 or CLO1313_RS02620_CDS_1
2. NADPH oxidized thioredoxin oxidoreductase, EC 1.6.4.5, 1.8.1.9
   H plus + NADPH + trdox => NADP + trdrd  (cytosol_0)
   Genes: CLO1313_RS13290_CDS_1 or CLO1313_RS13385_CDS_1 or CLO1313_RS13285_CDS_1
Subsystem: Oxidative Phosphorylation

1. trans trans Farnesyl diphosphate isopentenyl diphosphate farnesyltranstransferase, EC 2.5.1.29
   Farnesyldiphosphate + Isopentenyldiphosphate <=> Geranylgeranyl diphosphate + H plus + PPi  (cytosol_0)
   Genes: CLO1313_RS07040_CDS_1
Subsystem: Cholesterol metabolism

1. Indole 3 acetaldehyde NAD plus oxidoreductase, EC 1.2.1.3
   H2O + Indoleacetaldehyde + NAD <=> 2 H plus + Indoleacetate + NADH  (cytosol_0)
   Genes: CLO1313_RS14795_CDS_1
Subsystem: Tryptophan metabolism

1. S adenosylmethioninamine spermidine 3 aminopropyltransferase, EC 2.5.1.16, 2.5.1.22
   S Adenosylmethioninamine + Spermidine <=> 5 Methylthioadenosine + H plus + Spermine  (cytosol_0)
   Genes: CLO1313_RS07720_CDS_1
Subsystem: Urea cycle/amino group metabolism

1. 2 Acetolactate carboxy lyase, EC 4.1.1.5
   ALCTT + H plus => CO2 + ACTN  (cytosol_0)
   Genes: Unknown
Subsystem: Carbohydrate Metabolism

1. ATP pantetheine 4 phosphate adenylyltransferase, EC 2.7.7.3
   ATP + Phosphopantetheine => Dephospho CoA + PPi  (cytosol_0)
   Genes: CLO1313_RS05015_CDS_1
Subsystem: Cofactor and Prosthetic Group Biosynthesis, Pantothenate and CoA Biosynthesis

1. Hydroxymethylbilane hydro lyasecyclizing, EC 4.2.1.75
   Hydroxymethylbilane => H2O + UroporphyrinogenIII  (cytosol_0)
   Genes: CLO1313_RS00590_CDS_1
2. ATP cobIyrinic acid a c diamide Cobeta adenosyltransferase, EC 2.5.1.17
   ATP + CobIyrinate diamide + H plus => Adenosyl cobyrinate diamide + Triphosphate  (cytosol_0)
   Genes: CLO1313_RS06355_CDS_1
Subsystem: Porphyrin and chlorophyll metabolism

1. 5 Phospho D ribosylamine glycine ligase ADP forming, EC 6.3.4.13
   ATP + Glycine + 5 Phosphoribosylamine => ADP + GAR + H plus + Phosphate  (cytosol_0)
   Genes: CLO1313_RS05165_CDS_1
Subsystem: Purine metabolism (De novo)

1. 4 Phosphopantothenate L cysteine ligase, EC 6.3.2, 6.3.2.5
   4 phosphopantothenate + ATP + L Cysteine => R 4 Phosphopantothenoyl L cysteine + AMP + 2 H plus + PPi  (cytosol_0)
   Genes: CLO1313_RS04825_CDS_1
Subsystem: CoA Biosynthesis

1. 2 amino 4 hydroxy 6 erythro 1 2 3 trihydroxypropyl dihydropteridine triphosphate lyase, EC 4.2.3.12
   7 8 Dihydroneopterin 3 triphosphate => 6 Pyruvoyltetrahydropterin + Triphosphate  (cytosol_0)
   Genes: CLO1313_RS03385_CDS_1
Subsystem: Tetrahydrobiopterin

1. rxn03050
   4-Carboxy-4-hydroxy-2-oxoadipate <=> 4-Carboxy-2-hydroxy-cis,cis-muconate + H2O  (cytosol_0)
   Genes: CLO1313_RS15230_CDS_1 or CLO1313_RS01215_CDS_1 or CLO1313_RS14765_CDS_1
Subsystem: gallate degradation II

1. 3R 3 Hydroxybutanoyl acyl carrier protein hydro lyase, EC 2.3.1.-, 2.3.1.85, 2.3.1.86
   R 3 Hydroxybutanoyl acyl carrier protein <=> But 2 enoyl acyl carrier protein + H2O  (cytosol_0)
   Genes: CLO1313_RS01090_CDS_1
Subsystem: Fatty acid biosynthesis

1. 5 amino 6 D ribitylaminouracil butanedionetransferase, EC 2.5.1.78, 2.5.1.9
   4 1 D Ribitylamino 5 aminouracil + 3 4 dihydroxy 2 butanone4 phosphate => 6 7 Dimethyl 8 1 D ribityllumazine + 2 H2O + H plus + Phosphate  (cytosol_0)
   Genes: CLO1313_RS10770_CDS_1
Subsystem: Riboflavin metabolism

1. Acetyl CoA L 2 3 4 5 tetrahydrodipicolinate N2 acetyltransferase, EC 2.3.1.-, 2.3.1.89
   Acetyl CoA + H2O + tetrahydrodipicolinate => CoA + L 2 Acetamido 6 oxopimelate  (cytosol_0)
   Genes: Unknown
2. R04467, EC 2.6.1.-
   L Glutamate + L 2 Acetamido 6 oxopimelate => 2 Oxoglutarate + N acetyl LL 2 6 diaminopimelate  (cytosol_0)
   Genes: CLO1313_RS09395_CDS_1
Subsystem: Lysine biosynthesis

1. 3 4 dihydroxyphenylethyleneglycol NAD plus oxidoreductase, EC 1.1.1.1
   3 4 Dihydroxyphenylethyleneglycol + NAD <=> 3 4 Dihydroxymandelaldehyde + H plus + NADH  (cytosol_0)
   Genes: CLO1313_RS09095_CDS_1
Subsystem: Tyrosine metabolism

1. Cyanoglycoside glucohydrolase
   Cyanoglycoside + H2O => Cyanohydrin + D Glucose  (cytosol_0)
   Genes: CLO1313_RS05115_CDS_1 or CLO1313_RS10225_CDS_1 or CLO1313_RS04225_CDS_1
Subsystem: Cyanoamino acid metabolism

1. beta D Glucosyl 2 coumarinate glucohydrolase, EC 3.2.1.21
   beta D Glucosyl 2 coumarinate + H2O <=> 2 Coumarinate + D Glucose  (cytosol_0)
   Genes: CLO1313_RS05115_CDS_1 or CLO1313_RS10225_CDS_1 or CLO1313_RS04225_CDS_1
Subsystem: Stilbene, coumarine and lignin biosynthesis

1. reduced ferredoxin dinitrogen oxidoreductase ATP hydrolysing
   16 ATP + 8 Reducedferredoxin + 16 H2O + N2 => 16 ADP + 8 Oxidizedferredoxin + H2 + 14 H plus + 2 NH3 + 16 Phosphate  (cytosol_0)
   Genes: CLO1313_RS11830_CDS_1 or CLO1313_RS11870_CDS_1 or CLO1313_RS11835_CDS_1
Subsystem: Respiration

1. NAD dependent threonine 4 phosphate dehydrogenase
   NAD + 4 Phosphonooxy threonine <=> 2 Amino 3 oxo 4 phosphonooxybutyrate + H plus + NADH  (cytosol_0)
   Genes: CLO1313_RS06545_CDS_1
Subsystem: Cofactor biosynthesis: Vitamin B6

1. Aldehyde NAD plus oxidoreductase, EC 1.2.1.3
   H2O + NAD + Perillaldehyde <=> 2 H plus + NADH + Perillic acid  (cytosol_0)
   Genes: CLO1313_RS14795_CDS_1
Subsystem: Limonene and pinene degradation

1. adenosylcobyric acid R 1 aminopropan 2 yl phosphate ligase, EC 6.3.1.10
   Adenosylcobyric acid + R 1 Aminopropan 2 yl phosphate + ATP => Adenosyl cobinamide phosphate + ADP + H plus + Phosphate  (cytosol_0)
   Genes: CLO1313_RS03630_CDS_1
2. adenosylcobyric acid R 1 aminopropan 2 ol ligase ADP forming, EC 6.3.1.10
   Adenosylcobyric acid + 1 Aminopropan 2 ol + ATP => Adenosyl cobinamide + ADP + H plus + Phosphate  (cytosol_0)
   Genes: CLO1313_RS03630_CDS_1
Subsystem: Vitamins and Cofactor Biosynthesis

1. R06558
   Adenosyl cobinamide + GTP => Adenosyl cobinamide phosphate + GDP + H plus  (cytosol_0)
   Genes: CLO1313_RS03635_CDS_1
Subsystem: Vitamin B12 metabolism

1. UDP glucuronate C 4 decarboxylase, EC 1.1.1.305
   NAD + UDPglucuronate => CO2 + NADH + UDP 4 keto pyranose  (cytosol_0)
   Genes: Unknown
2. UDP 4 ketopentose UDP 4 amino 4 deoxy L arabinose aminotransferase, EC 2.6.1.87
   L Glutamate + UDP 4 keto pyranose => 2 Oxoglutarate + uridine 5 diphospho  (cytosol_0)
   Genes: CLO1313_RS14710_CDS_1
Subsystem: Lipopolysaccharide Biosynthesis / Recycling

1. R07759, EC 1.1.1.211, 1.1.1.330
   3 Oxostearoyl CoA + H plus + NADPH => 3 Hydroxystearoyl CoA + NADP  (cytosol_0)
   Genes: CLO1313_RS06515_CDS_1 or CLO1313_RS11540_CDS_1
Subsystem: Fatty acid synthesis

1. 6 thioinosine 5 monophosphate NAD plus oxidoreductase, EC 1.1.1.205
   6 Thioinosine 5 monophosphate + H2O + NAD => 6 Thioxanthine 5 monophosphate + H plus + NADH  (cytosol_0)
   Genes: CLO1313_RS07780_CDS_1
2. 6 thioxanthine 5 monophosphate L glutamine amido ligase AMP forming, EC 6.3.5.2
   6 Thioxanthine 5 monophosphate + ATP + L Glutamine + H2O => 6 Thioguanosine monophosphate + AMP + L Glutamate + 3 H plus + PPi  (cytosol_0)
   Genes: CLO1313_RS09330_CDS_1
Subsystem: Drug metabolism - other enzymes

1. Methanol coenzyme M methyltransferase, EC 2.1.1.246, 2.1.1.90
   CoM + Methanol <=> H2O + Methyl CoM  (cytosol_0)
   Genes: CLO1313_RS01895_CDS_1
2. Trimethylamine methyltransferase, EC 2.1.1.247, 2.1.1.250
   CoM + CH33N <=> CH32NH + Methyl CoM  (cytosol_0)
   Genes: CLO1313_RS01895_CDS_1 or CLO1313_RS01890_CDS_1 or CLO1313_RS01885_CDS_1
Subsystem: Methanogenesis

1. ADP D ribose 5 phosphate adenylyltransferase
   ADP + ribose 5 phosphate => ADPribose + Phosphate  (cytosol_0)
   Genes: Unknown
Subsystem: Nucleotide sugar metabolism

1. phenylpyruvate carboxy lyase phenylacetaldehyde forming, EC 4.1.1.-, 4.1.1.43
   H plus + Phenylpyruvate => CO2 + alpha Tolualdehyde  (cytosol_0)
   Genes: Unknown
Subsystem: Aromatic Compounds Degradation, Phenylacetyl CoA Catabolom

1. UDP glucose D glucose 6 phosphate 1 alpha D glucosyltransferase, EC 2.4.1.15
   D glucose 6 phosphate + UDP glucose => Trehalose 6 phosphate + UDP  (cytosol_0)
   Genes: Unknown
Subsystem: Starch and sucrose metabolism

1. R07758, EC 2.3.1.199
   2 H plus + Malonyl CoA + Palmitoyl CoA => 3 Oxostearoyl CoA + CO2 + CoA  (cytosol_0)
   Genes: Unknown
Subsystem: Biosynthesis of unsaturated fatty acids

1. CTP sn glycerol 3 phosphate cytidylyltransferase, EC 2.7.7.39
   CTP + Glycerol 3 phosphate => CDPglycerol + PPi  (cytosol_0)
   Genes: Unknown
Subsystem: Teichoic acid biosynthesis

1. ATP phosphohydrolase, EC 3.6.1.15, 3.6.1.3, 3.6.1.5
   ATP + H2O => ADP + H plus + Phosphate  (cytosol_0)
   Genes: Unknown
Subsystem: Biomass and maintenance functions

1. Inorganic phosphate transporter
   H plus [extracellular space] + Phosphate [extracellular space] => H plus [cytosol_0] + Phosphate [cytosol_0]
   Genes: CLO1313_RS02825_CDS_1
Subsystem: Transport of unknown mechanism

1. L aspartate NAD plus oxidoreductase deaminating, EC 1.4.1.21
   L Aspartate + NAD => 2 H plus + Iminoaspartate + NADH  (cytosol_0)
   Genes: CLO1313_RS15335_CDS_1
2. L aspartate NADP plus oxidoreductase deaminating, EC 1.4.1.21
   L Aspartate + NADP => 2 H plus + Iminoaspartate + NADPH  (cytosol_0)
   Genes: CLO1313_RS15335_CDS_1
Subsystem: Nicotinate and nicotinamide metabolism